378_genome (pavan-kumar-s/community_modelling): sucrose degradation VII (sucrose 3-dehydrogenase)
Organism: an organism or community that the file does not name
3 reactions.

reaction | equation | compartment | EC | gene rule | PMID
ATP:D-fructose 6-phosphotransferase | ATP + D-Fructose => H+ + ADP + D-fructose-6-phosphate | cytosol | 2.7.1.4 | - | -
ATP:D-fructose 6-phosphotransferase | ATP + D-Fructose => H+ + ADP + 6-O-phosphonato-beta-D-fructofuranose | cytosol | 2.7.1.4 | - | -
ATP:D-fructose 6-phosphotransferase | ATP + FRUCTOSE => H+ + ADP + 6-O-phosphonato-beta-D-fructofuranose | cytosol | 2.7.1.4 | - | -